One subsystem of AGORA2 Klebsiella pneumoniae subsp pneumoniae KPNIH17, a genome-scale metabolic model of Klebsiella pneumoniae subsp pneumoniae KPNIH17, version 2.01: 68 reactions and 59 genes.
Reactions are grouped by the subsystem they have in other AGORA2 strains.

1. Atrazine: acetone transferase
   2 Atrazine + O2 ⇌ 2 Acetone + 2 Deisopropylatrazine  (cytoplasm)
   Genes: WP_004151219.1

2. Deethylatrazine monooxygenase
   2 Deethylatrazine + O2 ⇌ 2 Acetone + 2 Deisopropyldeethylatrazine  (cytoplasm)
   Genes: WP_004151219.1

3. Deisopropylatrazine monooxygenase
   2 Deisopropylatrazine + O2 ⇌ 2 Acetaldehyde + 2 Deisopropyldeethylatrazine  (cytoplasm)
   Genes: WP_004151219.1

4. Atrazine: Deethylatrazine methyltransferase
   2 Atrazine + O2 ⇌ 2 Acetaldehyde + 2 Deethylatrazine  (cytoplasm)
   Genes: WP_004151219.1

5. fluoroacetaldehyde:L-threonine aldehydetransferase
   Fluoroacetaldehyde + L-threonine ⇌ 4-Fluoro-L-threonine + Acetaldehyde  (cytoplasm)
   Genes: WP_004149616.1

6. alcophosphamide:NAD+ oxidoreductase
   Aldophosphamide + H+ + NADH ⇌ Alcophosphamide + NAD+  (cytoplasm)
   Genes: KPNIH17_RS14200 or WP_002901258.1 or KPNIH17_RS05855 or KPNIH17_RS12740 or KPNIH17_RS0128580 or WP_004151585.1 or KPNIH17_RS16685 or WP_002886990.1 or WP_002901714.1 or WP_002904422.1 or KPNIH17_RS13530 or WP_004151164.1 or WP_004151427.1 or KPNIH17_RS04005

7. 2-carboxybenzaldehyde dehydrogenase
   H2O + NAD+ + o-Formylbenzoic acid ⇌ 2 H+ + NADH + Phthalate  (cytoplasm)
   Genes: KPNIH17_RS08020 or WP_002905425.1 or WP_002920570.1 or KPNIH17_RS17035 or WP_002913227.1

8. 2-Hydroxy-6-oxo-6-(2-carboxyphenyl)-hexa-2,4-dienoate hydrolase
   2-Hydroxy-6-oxo-6-(2-carboxyphenyl)-hexa-2,4-dienoate + H2O ⇌ H+ + 2-Oxopent-4-enoate + Phthalate  (cytoplasm)
   Genes: KPNIH17_RS19590

9. 2-Hydroxy-6-oxo-(2-aminophenyl)-hexa-2,4-dienoate benzoylhydrolase
   2-Hydroxy-6-oxo-(2-aminophenyl)-hexa-2,4-dienoate + H2O ⇌ anthranilate + H+ + 2-Oxopent-4-enoate  (cytoplasm)
   Genes: KPNIH17_RS19590

10. 2-Hydroxy-6-oxo-octa-2,4-dienoate acylhydrolase
   2-Hydroxy-6-oxo-octa-2,4-dienoate + H2O ⇌ H+ + 2-Oxopent-4-enoate + Propionate  (cytoplasm)
   Genes: KPNIH17_RS19590

11. Cyclohexylamine:oxygen oxidoreductase (deaminating)
   Cyclohexylamine + H2O + O2 → Cyclohexanone + Hydrogen peroxide + Ammonium  (cytoplasm)
   Genes: KPNIH17_RS06450 or WP_002914076.1 or WP_004152217.1

12. (1-Hydroxycyclohexan-1-yl)acetyl-CoA cyclohexanone-lyase
   (1-Hydroxycyclohexan-1-yl)acetyl-CoA ⇌ Acetyl-CoA + Cyclohexanone + H+  (cytoplasm)
   Genes: WP_004151836.1 or KPNIH17_RS13950

13. Cyclohexane Reductase (NADH)
   Cyclohexane + H+ + NADH + O2 → Cyclohexanol + H2O + NAD+  (cytoplasm)
   Genes: WP_004151219.1

14. Chlorobenzene Reductase
   H+ + Monochlorobenzene + NADH + O2 → 3-Chloro-cis-1,2-dihydroxycyclohexa-3,5-diene + NAD+  (cytoplasm)
   Genes: KPNIH17_RS06185

15. cis-3-Chloro-2-propene-1-ol:NAD+ oxidoreductase
   cis-3-Chloro-2-propene-1-ol + NAD+ ⇌ cis-3-Chloroallyl aldehyde + H+ + NADH  (cytoplasm)
   Genes: KPNIH17_RS13530 or WP_002904422.1 or KPNIH17_RS04005 or WP_004151427.1 or WP_004151164.1 or KPNIH17_RS14200 or WP_002901258.1 or KPNIH17_RS05855 or KPNIH17_RS12740 or KPNIH17_RS0128580 or WP_002886990.1 or WP_002901714.1 or KPNIH17_RS16685 or WP_004151585.1

16. Cephalosporin-C acetylhdrolase
   Cephalosporin C + H2O ⇌ Acetate + Deacetylcephalosporin C + H+  (cytoplasm)
   Genes: WP_002883417.1

17. 9H-carbazole,NADH:oxygen oxidoreductase (2,3-hydroxylating)
   Carbazole + H+ + NADH + O2 → 2-Aminobiphenyl-2,3-diol + NAD+  (cytoplasm)
   Genes: KPNIH17_RS06185

18. Dibenzo-p-dioxin Reductase
   Dibenzo-p-dioxin + NADH + O2 → NAD+ + 2,2,3-Trihydroxydiphenylether  (cytoplasm)
   Genes: KPNIH17_RS06185

19. Malonyl-CoA:3,4-dichloroaniline N-malonyltransferase
   3,4-Dichloroaniline + Malonyl-CoA ⇌ N-(3,4-Dichlorophenyl)-malonamate + CoA  (cytoplasm)
   Genes: KPNIH17_RS12895 or WP_002906551.1

20. 1,4-Dichlorobenzene Reductase
   1,4-Dichlorobenzene + H+ + NADH + O2 → 3,6-Dichloro-cis-1,2-dihydroxycyclohexa-3,5-diene + NAD+  (cytoplasm)
   Genes: KPNIH17_RS06185

21. Dichloromethane chloride-lyase (chloride-hydrolysing)
   Dichloromethane + H2O ⇌ 2 Hydrochloric Acid + formaldehyde  (cytoplasm)
   Genes: KPNIH17_RS05190 or KPNIH17_RS23880 or WP_002883383.1

22. formaldehyde:NAD+ oxidoreductase (mycothiol-formylating)
   formaldehyde + Mycothiol + NAD+ ⇌ H+ + NADH + S-Formylmycothiol  (cytoplasm)
   Genes: WP_002905425.1 or WP_002920570.1 or WP_002913227.1 or KPNIH17_RS17035 or KPNIH17_RS08020

23. 5,6-dihydro-5-fluorouracil amidohydrolase
   5,6-Dihydro-5-fluorouracil + H2O ⇌ alpha-Fluoro-beta-ureidopropionic acid + H+  (cytoplasm)
   Genes: KPNIH17_RS00215 or KPNIH17_RS26970 or KPNIH17_RS03575 or KPNIH17_RS14050

24. Dibenzofuran Reductase
   Dibenzofuran + H+ + NADH + O2 → NAD+ + 2,2,3-Trihydroxybiphenyl  (cytoplasm)
   Genes: KPNIH17_RS06185

25. 5-deoxy-5-fluorocytidine aminohydrolase
   5-Deoxy-5-fluorocytidine + H2O + H+ ⇌ 5-Deoxy-5-fluorouridine + Ammonium  (cytoplasm)
   Genes: KPNIH17_RS22410

26. 2,5-Dioxopiperazine amidohydrolase
   2,5-Dioxopiperazine + H2O ⇌ Glycylglycine  (cytoplasm)
   Genes: WP_002904788.1

27. Ethylbenzene Reductase
   Ethylbenzene + H+ + NADH + O2 → cis-1,2-Dihydro-3-ethylcatechol + NAD+  (cytoplasm)
   Genes: KPNIH17_RS06185

28. Fluorobenzene Reductase: NADPH
   Fluorobenzene + H+ + NADH + O2 → 1-Fluorocyclohexadiene-cis,cis-1,2-diol + NAD+  (cytoplasm)
   Genes: KPNIH17_RS06185

29. Fluorobenzene Reductase: NADH
   Fluorobenzene + H+ + NADH + O2 → 4-Fluorocyclohexadiene-cis,cis-1,2-diol + NAD+  (cytoplasm)
   Genes: KPNIH17_RS06185

30. 4-formylbenzenesulfonate:NAD+ oxidoreductase
   4-Sulfobenzaldehyde + H2O + NAD+ ⇌ 4-Sulfobenzoate + 2 H+ + NADH  (cytoplasm)
   Genes: WP_004151217.1

31. ATP:5-fluorodeoxyuridine 5-phosphotransferase
   5-Fluorodeoxyuridine + ATP ⇌ 5-Fluorodeoxyuridine monophosphate + ADP  (cytoplasm)
   Genes: WP_002915158.1

32. fluorene,NADH:oxygen oxidoreductase
   Diphenylenemethane + H+ + NADH + O2 → Diphenylene carbinol + H2O + NAD+  (cytoplasm)
   Genes: KPNIH17_RS06185

33. ATP:5-fluorouridine 5-phosphotransferase
   5-Fluorouridine + ATP ⇌ 5-Fluorouridine monophosphate + ADP  (cytoplasm)
   Genes: WP_004151082.1 or KPNIH17_RS19710

34. 5-fluorouridine monophosphate:diphosphate phospho-alpha-D-ribosyl-transferase
   5-Fluorouracil + H+ + 5-Phospho-alpha-D-ribose 1-diphosphate ⇌ 5-Fluorouridine monophosphate + Diphosphate  (cytoplasm)
   Genes: WP_002913213.1 or KPNIH17_RS26570

35. ATP:guanidinoethyyl-methyl-phosphate phosphotransferase
   ATP + Guanidinoethyl methyl phosphate ⇌ ADP + H+ + N-Phosphoguanidinoethyl methyl phosphate  (cytoplasm)
   Genes: KPNIH17_RS25950

36. 4-Hydroxybenzoylformate carboxy-lyase
   4-Hydroxybenzoylformate + H+ ⇌ 4-Hydroxybenzaldehyde (iJN746) + CO2  (cytoplasm)
   Genes: KPNIH17_RS07420 or KPNIH17_RS06195

37. Trichloroethanol:NAD+ Oxidoreductase, EC 1.1.1.1
   Chloral Hydrate + H+ + NADH → Trichloroethanol + H2O + NAD+  (cytoplasm)
   Genes: KPNIH17_RS13530 or WP_002904422.1 or WP_004151427.1 or KPNIH17_RS04005 or WP_004151164.1 or WP_002901258.1 or KPNIH17_RS14200 or KPNIH17_RS12740 or KPNIH17_RS05855 or KPNIH17_RS0128580 or WP_002886990.1 or WP_002901714.1 or KPNIH17_RS16685 or WP_004151585.1
   KEGG R07105

38. 4-Hydroxymethylsalicylaldehyde: NAD+ Oxidoreductase
   2-Hydroxy-4-hydroxymethyl-benzaldehyde + H2O + NAD+ ⇌ 4-Hydroxymethylsalicylate + 2 H+ + NADH  (cytoplasm)
   Genes: WP_002905425.1 or WP_002920570.1 or KPNIH17_RS17035 or WP_002913227.1 or KPNIH17_RS08020

39. 1-Hydroxy-2-naphthaldehyde: NAD+ Oxidoreductase
   1-Hydroxy-2-naphthaldehyde + H2O + NAD+ ⇌ 1-Hydroxy-2-naphthoate + 2 H+ + NADH  (cytoplasm)
   Genes: WP_002905425.1 or WP_002920570.1 or KPNIH17_RS17035 or WP_002913227.1 or KPNIH17_RS08020

40. 2-hydroxy-6-oxocyclohexane-1-carbonyl-CoA hydrolase (decyclizing)
   6-Oxo-2-hydroxycyclohexane-1-carboxyl-CoA + H2O ⇌ 3-Hydroxypimelyl-CoA + H+  (cytoplasm)
   Genes: KPNIH17_RS27110 or WP_004151123.1

41. 6-oxocyclohex-1-ene-1-carbonyl-CoA hydrolase (decyclizing)
   6-Ketoxycyclohex-1-ene-1-carboxyl-CoA + 2 H2O ⇌ 3-Hydroxypimelyl-CoA + H+  (cytoplasm)
   Genes: KPNIH17_RS19590

42. 4-hydroxy-5-phenyltetrahydro-1,3-oxazin-2-one:NAD+ oxidoreductase
   4-Hydroxy-5-phenyltetrahydro-1,3-oxazin-2-one + NAD+ ⇌ 5-Phenyl-1,3-oxazinane-2,4-dione + H+ + NADH  (cytoplasm)
   Genes: WP_002886990.1 or KPNIH17_RS16685 or WP_002901714.1 or WP_004151585.1 or WP_002901258.1 or KPNIH17_RS14200 or KPNIH17_RS12740 or KPNIH17_RS0128580 or KPNIH17_RS05855 or WP_004151427.1 or KPNIH17_RS04005 or WP_004151164.1 or WP_002904422.1 or KPNIH17_RS13530

43. 3-Isopropylbut-3-enoyl-CoA thioesterase
   3-Isopropylbut-3-enoyl-CoA + H2O ⇌ 3-Isopropylbut-3-enoic acid + CoA + 2 H+  (cytoplasm)
   Genes: WP_004151123.1 or KPNIH17_RS27110

44. 4-isopropylbenzoate:oxygen 2,3-oxidoreductase
   H+ + NADH + O2 + p-Cumate → cis-2,3-Dihydroxy-2,3-dihydro-p-cumate + NAD+  (cytoplasm)
   Genes: KPNIH17_RS06185

45. 4-Isopropenyl-2-oxy-cyclohexanecarboxyl-CoA Hydrolase
   4-Isopropenyl-2-ketocyclohexane-1-carboxyl-CoA + H2O ⇌ 3-Isopropenylpimelyl-CoA + H+  (cytoplasm)
   Genes: KPNIH17_RS19590

46. 2-Ketocyclohexane-1-carboxyl-CoA Hydrolase
   2-Oxocyclohexane-1-carbonyl-CoA + H2O ⇌ 2 H+ + Pimeloyl-CoA  (cytoplasm)
   Genes: KPNIH17_RS27110 or WP_004151123.1

47. ATP:5-methyldeoxycytidine-5-phosphate phosphotransferase
   ATP + Deoxy-5-methylcytidylate ⇌ 5-Methyldeoxycytidine diphosphate + ADP  (cytoplasm)
   Genes: WP_002889306.1

48. 3-Methylsalicylaldehyde: NAD+ Oxidoreductase
   H2O + 2-Hydroxy-3-methylbenzaldehyde + NAD+ ⇌ 3-Methylsalicylate + 2 H+ + NADH  (cytoplasm)
   Genes: KPNIH17_RS17035 or WP_002920570.1 or WP_002913227.1 or WP_002905425.1 or KPNIH17_RS08020

49. narbomycin,reduced ferredoxin:oxygen oxidoreductase (pikromycin-forming)
   H+ + NADPH + Narbomycin + O2 → H2O + NADP+ + Pikromycin  (cytoplasm)
   Genes: WP_004151384.1

50. 1-Naphthaldehyde: NAD+ Oxidoreductase
   1-Naphthaldehyde + H2O + NAD+ ⇌ alpha-Naphthoic acid + 2 H+ + NADH  (cytoplasm)
   Genes: KPNIH17_RS08020 or WP_002905425.1 or KPNIH17_RS17035 or WP_002920570.1 or WP_002913227.1

51. 1-Naphthoate Reductase
   alpha-Naphthoic acid + H+ + NADH + O2 → cis-1,2-Dihydroxy-1,2-dihydro-8-carboxynaphthalene + NAD+  (cytoplasm)
   Genes: KPNIH17_RS06185

52. 2-Naphthaldehyde: NAD+ Oxidoreductase
   2-Naphthaldehyde + H2O + NAD+ ⇌ beta-Naphthoic acid + 2 H+ + NADH  (cytoplasm)
   Genes: WP_002920570.1 or WP_002913227.1 or KPNIH17_RS17035 or WP_002905425.1 or KPNIH17_RS08020

53. 6-Oxo-2-hydroxy-7-(4-chlorophenyl)-3,8,8-trichloroocta-2E,4E,7E-trienoate hydrolase
   6-Oxo-2-hydroxy-7-(4-chlorophenyl)-3,8,8-trichloroocta-2E,4E,7E- trienoate + H2O ⇌ 2-(4-Chlorophenyl)-3,3-dichloropropenoate + H+ + 2-Hydroxy-3-chloropenta-2,4-dienoate  (cytoplasm)
   Genes: KPNIH17_RS19590

54. o-Toluate Reductase
   2-Methylbenzoic acid + H+ + NADH + O2 → 1,2-Dihydroxy-6-methylcyclohexa-3,5-dienecarboxylate + NAD+  (cytoplasm)
   Genes: KPNIH17_RS06185

55. Penicillin hydrolase
   H2O + Penicillin ⇌ H+ + Penicilloic acid  (cytoplasm)
   Genes: KPNIH17_RS03575 or KPNIH17_RS26970 or KPNIH17_RS00215 or KPNIH17_RS14050

56. Penicillin G Hydrolase
   H2O + Penicillin G → Benzylpenicilloic acid + H+  (cytoplasm)
   Genes: KPNIH17_RS00215 or KPNIH17_RS03575 or KPNIH17_RS26970 or KPNIH17_RS14050

57. Paraoxon Hydrolase
   H2O + Paraoxon ⇌ 4-nitrophenolate + Diethylphosphoric acid + H+  (cytoplasm)
   Genes: KPNIH17_RS09100 or WP_002923203.1

58. Parathion Hydrolase
   H2O + Parathion ⇌ 4-nitrophenolate + Diethylthiophosphoric acid + H+  (cytoplasm)
   Genes: KPNIH17_RS09100 or WP_002923203.1

59. 2-phenyl-1,3-propanediol monocarbamate:NAD+ oxidoreductase
   2-Phenyl-1,3-propanediol monocarbamate + NAD+ ⇌ 3-Carbamoyl-2-phenylpropionaldehyde + H+ + NADH  (cytoplasm)
   Genes: KPNIH17_RS0128580 or WP_002901258.1 or KPNIH17_RS14200 or KPNIH17_RS05855 or KPNIH17_RS12740 or WP_004151585.1 or WP_002886990.1 or KPNIH17_RS16685 or WP_002901714.1 or WP_002904422.1 or KPNIH17_RS13530 or WP_004151164.1 or WP_004151427.1 or KPNIH17_RS04005

60. Styrene-oxide isomerase
   Styrene oxide ⇌ phenylacetaldehyde  (cytoplasm)
   Genes: WP_002915711.1

61. Styrene Reductase
   H+ + NADH + O2 + Styrene → NAD+ + Styrene cis-glycol  (cytoplasm)
   Genes: KPNIH17_RS06185

62. 1,2,4-Trichlorobenzene Reductase
   H+ + NADH + O2 + Trichlorobenzene A → NAD+ + 3,4,6-Trichloro-cis-1,2-dihydroxycyclohexa-3,5-diene  (cytoplasm)
   Genes: KPNIH17_RS06185

63. trans-3-Chloro-2-propene-1-ol:NAD+ oxidoreductase
   NAD+ + trans-3-Chloro-2-propene-1-ol ⇌ H+ + NADH + trans-3-Chloroallyl aldehyde  (cytoplasm)
   Genes: WP_004151585.1 or KPNIH17_RS16685 or WP_002886990.1 or WP_002901714.1 or WP_002901258.1 or KPNIH17_RS05855 or KPNIH17_RS14200 or KPNIH17_RS0128580 or KPNIH17_RS12740 or WP_004151164.1 or KPNIH17_RS04005 or WP_004151427.1 or KPNIH17_RS13530 or WP_002904422.1

64. toluene, ferredoxin:oxygen oxidoreductase
   Hydroxymethylbenzene|Phenylcarbinol|Phenylmethanol|Benzenemethanol|alpha-Hydroxytoluene|Benzyl alcohol + Oxidized ferredoxin + H2O ⇌ Reduced ferredoxin + O2 + Toluene  (cytoplasm)
   Genes: WP_004151219.1

65. 6-thioinosine 5-monophosphate:NAD+ oxidoreductase
   6-Thioinosine 5-monophosphate + H2O + NAD+ ⇌ 6-Thioxanthine 5-monophosphate + H+ + NADH  (cytoplasm)
   Genes: WP_004151980.1

66. toluene-4-sulfonate,NADH:oxygen oxidoreductase (3,4-hydroxylating, sulfite-forming)
   NADH + O2 + Toluene-4-sulfonate → 4-Methylcatechol + NAD+ + Sulfite  (cytoplasm)
   Genes: KPNIH17_RS06185

67. Toluate Reductase
   H+ + NADPH + O2 + Toluate → cis-1,2-Dihydroxy-4-methylcyclohexa-3,5-diene-1-carboxylate + NADP+  (cytoplasm)
   Genes: KPNIH17_RS06185

68. ATP:viomycin O-phosphotransferase
   ATP + Viomycin ⇌ ADP + H+ + O-Phosphoviomycin  (cytoplasm)
   Genes: KPNIH17_RS10905 or WP_002884819.1

Subsystem: Xenobiotics metabolism